One subsystem of Model Exported from COBRA Toolbox (emilpaulitz/PCM), a genome-scale metabolic model of an organism or community that the file does not name: 3 reactions and 4 genes.

1. Allene oxide synthase, EC 4.2.1.92
   [FA0200] FA 18:3;O2 [(9Z,11E,15Z)-(13S)-Hydroperoxyoctadeca-9,11,15-trienoate] [chloroplastMembrane] => H2O, water [chloroplast] + [FA0200] FA 18:4;O [(9Z)-(13S)-12,13-Epoxyoctadeca-9,11,15-trienoate] [chloroplastMembrane]
   Genes: LOC25482089 or LOC25490164
   KEGG R07863

2. Allene oxide cyclase, EC 5.3.99.6
   [FA0200] FA 18:4;O [(9Z)-(13S)-12,13-Epoxyoctadeca-9,11,15-trienoate] => [FA0201] FA 18:4;O [(15Z)-12-Oxophyto-10,15-dienoate]  (chloroplastMembrane)
   Genes: LOC25495598
   KEGG R03402

3. (9S,13S)-10,11-dihydro-12-oxo-15-phytoenoate:NADP+ 4-oxidoreductasee, EC 1.3.1.42
   NADP+ + (9S,13S,15Z)-12-Oxo-10,11-dihydrophyto-15-enoate <=> NADPH + H+, proton + (9S,13S,15Z)-12-Oxophyto-10,15-dienoate  (chloroplast)
   Genes: LOC11443465

Genes: LOC25482089, LOC25490164, LOC25495598, LOC11443465

Subsystem: MetaCyc:jasmonic acid biosynthesis